One subsystem of Gut microbiome atlas model msp_0385, a genome-scale metabolic model of [Ruminococcaceae] bacterium D16 / Clostridiales bacterium Choco116 (metagenomic species pangenome msp_0385): 11 reactions.
The model file names no subsystems; reactions are grouped by the subsystem or pathway that their identifiers have in BiGG, VMH, KEGG or MetaCyc, so a group may be only a fragment of its pathway.

reaction | equation | compartment | EC | gene rule | PMID
1-Deoxy-D-xylulose-5-phosphate pyruvate-lyase (carboxylating) | Pyruvate + H+ + Glyceraldehyde3-phosphate → CO2 + 1-deoxy-D-xylulose5-phosphate | cytosol | 2.2.1.7 | - | -
L-cysteine:[ThiI] sulfurtransferase | L-Cysteine + C15811 ⇌ L-Alanine + C15812 | cytosol | 2.8.1.7 | - | -
Thiamin diphosphate phosphohydrolase | H2O + TPP → Phosphate + H+ + Thiamine phosphate | cytosol | 3.6.1.15 | - | -
thiamin phosphatase, extracellular | H2O + Thiamine phosphate → Phosphate + H+ + Thiamin | cytosol | 3.1.3.-, 3.1.3.2 | - | -
ATP:thiamin pyrophosphotransferase | ATP + Thiamin → AMP + TPP | cytosol | 2.7.6.2 | - | -
ATP:thiamin pyrophosphotransferase | ATP + TPP ⇌ ADP + Thiamin triphosphate | cytosol | 2.7.4.15, 2.7.6.2 | - | -
Thiamin hydrolase | H2O + Thiamin → H+ + Toxopyrimidine + 4-Methyl-5--2-hydroxyethyl-thiazole | cytosol | 3.5.99.2 | - | -
ATP:4-amino-5-hydroxymethyl-2-methylpyrimidine 5-phosphotransferase | ATP + Toxopyrimidine → ADP + 4-Amino-5-phosphomethyl-2-methylpyrimidine | cytosol | 2.7.1.49 | - | -
ATP:4-amino-2-methyl-5-phosphomethylpyrimidine phosphotransferase | ATP + 4-Amino-5-phosphomethyl-2-methylpyrimidine ⇌ ADP + 4-Amino-2-methyl-5-diphosphomethylpyrimidine | cytosol | 2.7.4.7 | - | -
2-Methyl-4-amino-5-hydroxymethylpyrimidine-diphosphate:4-methyl-5- | H+ + 4-Methyl-5--2-phosphoethyl-thiazole + 4-Amino-2-methyl-5-diphosphomethylpyrimidine ⇌ PPi + Thiamine phosphate | cytosol | 2.5.1.3 | - | -
ATP:4-methyl-5-(2-hydroxyethyl)-thiazole 2-phosphotransferase | ATP + 4-Methyl-5--2-hydroxyethyl-thiazole → ADP + 4-Methyl-5--2-phosphoethyl-thiazole | cytosol | 2.7.1.50 | - | -

Subsystem: Thiamine metabolism